A KEGG organism pathway
Organism: Bartonella tribocorum CIP 105476 (Prokaryotes > Bacteria > Alphaproteobacteria > Bartonella)
Projected from a reference pathway through KEGG orthologs, so not all of it need apply to this organism.

## Reactions
  L-Glutamate => L-Glutamyl 5-phosphate. ATP + L-Glutamate <=> ADP + L-Glutamyl 5-phosphate (R00239, EC 2.7.2.11). Catalysed by glutamate 5-kinase: proB (BT_0173).
  L-Glutamyl 5-phosphate => L-Glutamate 5-semialdehyde. L-Glutamate 5-semialdehyde + Orthophosphate + NADP+ <=> L-Glutamyl 5-phosphate + NADPH + H+ (R03313, EC 1.2.1.41). Catalysed by glutamate-5-semialdehyde dehydrogenase: proA (BT_0174).

The pathway described above: Carbapenem biosynthesis - Bartonella tribocorum CIP 105476
KEGG pathway btr00332
Class: Metabolism > Biosynthesis of other secondary metabolites

Carbapenems are broad-spectrum beta-lactam antibiotics, which are often considered as the antibiotics of last resort. A naturally occurring carbapenem, thienamycin, was first discovered in Streptomyces cattleya. This diagram shows how a simple carbapenem, carbapenem-3-carboxylate, is synthesized from malonyl-CoA and pyrroline-5-carboxylate. For structurally complex carbapenems, such as thienamycin, olivanic acid, epi-thienamycin and carbapenems of the OA-6129 group, uncertainty remains about the mechanism and timing for the inversion of the C-5 carbapenam bridgehead, the desaturation of the C-2/C-3 bond and the attachment of the C-2 and C-6 side chains.
